One subsystem of Path2Models BMID000000141323, a genome-scale metabolic model of Streptococcus pasteurianus (strain ATCC 43144 / JCM 5346 / CDC 1723-81): 7 reactions and 7 genes.
The model assigns no subsystems; reactions are grouped by the KEGG pathway of their KEGG reaction, so a group may be only a fragment of its pathway. Arrows are two-way because the pipeline did not curate directions.

1. Succinate-semialdehyde:NADP+ oxidoreductase, EC 1.2.1.16, 1.2.1.79
   2 H(+) + succinate(2-) + NADPH ⇌ 4-oxobutanoate + H2O + NADP(+)  (intracellular)
   Genes: SGPB_0792 or MetaCyc_GJYA_855_MONOMER

2. Succinate-semialdehyde:NAD+ oxidoreductase, EC 1.2.1.16, 1.2.1.24
   2 H(+) + NADH(2-) + succinate(2-) ⇌ 4-oxobutanoate + H2O + NAD(+)  (intracellular)
   Genes: SGPB_0792

3. 3,4-dihydroxyphenylethyleneglycol:NAD+ oxidoreductase, EC 1.1.1.1
   3,4-dihydroxyphenylethyleneglycol + NAD(+) ⇌ H(+) + NADH(2-) + 3,4-dihydroxymandelaldehyde  (intracellular)
   Genes: SGPB_0206 or SGPB_1764 or MetaCyc_GJYA_244_MONOMER or MetaCyc_GJYA_1834_MONOMER

4. 4-Hydroxyphenylethanol:NAD+ oxidoreductase, EC 1.1.1.1, 1.1.1.90
   H(+) + NADH(2-) + (4-hydroxyphenyl)acetaldehyde ⇌ 2-(4-hydroxyphenyl)ethanol + NAD(+)  (intracellular)
   Genes: MetaCyc_GJYA_244_MONOMER or MetaCyc_GJYA_1834_MONOMER

5. L-tyrosine:2-oxoglutarate aminotransferase, EC 2.6.1.1, 2.6.1.5, 2.6.1.57, 2.6.1.9
   2-oxoglutarate + L-tyrosine zwitterion ⇌ 3-(4-hydroxyphenyl)pyruvate + L-glutamate  (intracellular)
   Genes: SGPB_1373

6. L-Tyrosine:oxygen oxidoreductase (deaminating), EC 1.4.3.2
   H(+) + H2O + dioxygen + L-tyrosine zwitterion ⇌ H(+) + NH4(+) + 3-(4-hydroxyphenyl)pyruvate + hydrogen peroxide  (intracellular)
   Genes: SGPB_1373

7. L-tyrosine:pyruvate aminotransferase, EC 2.6.1.58
   pyruvate + L-tyrosine zwitterion ⇌ 3-(4-hydroxyphenyl)pyruvate + L-alanine zwitterion  (intracellular)
   Genes: SGPB_1373

Genes: SGPB_0792, MetaCyc_GJYA_855_MONOMER, SGPB_0206, SGPB_1764, MetaCyc_GJYA_244_MONOMER, MetaCyc_GJYA_1834_MONOMER, SGPB_1373

Subsystem: Tyrosine metabolism